AGORA2 Staphylococcus aureus subsp aureus Mu50 omega: Propanoate metabolism
Organism: Staphylococcus aureus subsp aureus Mu50 omega
5 reactions and 7 genes.

1. Acetoacetyl Coenzyme A:Acetate Coa-Transferase (AACOAT), EC 6.2.1.16
   Acetoacetate + ATP + Coenzyme A → Acetoacetyl-CoA + AMP + Diphosphate  (cytosol)
   Genes: unknown gene and (C59_RS00910 or C59_RS03090 or C59_RS01205)

2. 2-Oxobutanoate formate lyase (OBTFL), EC 2.3.1.54
   2-Oxobutanoate + Coenzyme A → Formate + Propanoyl-CoA  (cytosol)
   Genes: C59_RS01150

3. Phosphate acetyltransferase (PTA2), EC 2.3.1.8
   hydrogenphosphate + Propanoyl-CoA → Coenzyme A + Propanoyl phosphate  (cytosol)
   Genes: C59_RS03155

4. Propionate kinase (PPAKr), EC 2.7.2.1
   ADP + Propanoyl phosphate ⇌ ATP + Propionate  (cytosol)
   Genes: C59_RS09185

5. Acetate Coenzyme A Ligase (ADP-Forming) (ACCOAL), EC 6.2.1.13
   ATP + Coenzyme A + Propionate → ADP + hydrogenphosphate + Propanoyl-CoA  (cytosol)
   Genes: unknown gene and C59_RS09315

Genes: C59_RS00910, C59_RS03090, C59_RS01205, C59_RS09315, C59_RS01150, C59_RS09185, C59_RS03155